One subsystem of 367737.6 (emmamglass/PATHGENN), a genome-scale metabolic model of Aliarcobacter butzleri RM4018: 8 reactions and 10 genes.
The model file names no subsystems; reactions are grouped by the subsystem or pathway that their identifiers have in BiGG, VMH, KEGG or MetaCyc, so a group may be only a fragment of its pathway.
Identifiers like cthe:Chro_2389 are KEGG genes, often of other species, which seem to stand in for this genome's matching genes.

1. Aminephen-Rxn.P, EC 1.4.3.21, 1.4.3.4, 1.4.3.6
   Phenethylamine + H2O + O2 -> alpha-Tolualdehyde + NH3 + H2O2  (cytosol)
   Genes: cthe:Chro_2389

2. Phenylalanine Transaminase, EC 2.6.1.1, 2.6.1.5, 2.6.1.57
   Phenylpyruvate + L-Glutamate <-> 2-Oxoglutarate + L-Phenylalanine  (cytosol)
   Genes: abu:Abu_0925 or abu:Abu_2138

3. L-Phenylalanine:Oxygen Oxidoreductase (Decarboxylating), EC 1.11.1.21, 1.11.1.7, 1.13.12.9
   L-Phenylalanine + O2 -> CO2 + 2-Phenylacetamide + H2O  (cytosol)
   Genes: abu:Abu_1548

4. 2-phenylacetamide amidohydrolase, EC 3.5.1.4
   H2O + H+ + 2-Phenylacetamide <-> NH3 + PACT  (cytosol)
   Genes: lagg:B0E33_10030

5. Phenylacetate-Coa Ligase, EC 6.2.1.30
   PACT + ATP + CoA -> Phenylacetyl-CoA + PPi + AMP + 2 H+  (cytosol)
   Genes: dwd:DSCW_47150 or dba:Dbac_1405 or dalk:DSCA_28400

6. 4-Hydroxy-2-Oxopentanoate Pyruvate-Lyase (Acetaldehyde-Forming), EC 4.1.3.39
   Pyruvate + Acetaldehyde <-> 4-Hydroxy-2-oxovalerate  (cytosol)
   Genes: abu:Abu_1489

7. 2-hydroxy-6-ketononotrienedioate hydrolase, EC 3.7.1.-, 3.7.1.14
   2-Hydroxy-6-ketononatrienedioate + H2O -> Oxopent-4-enoate + H+ + Fumarate  (cytosol)
   Genes: crx:CRECT_1183

8. 2-Hydroxy-6-Oxonona-2,4-Diene-1,9-Dioate Succinylhydrolase, EC 3.7.1.-, 3.7.1.14
   2-Hydroxy-6-oxonona-2,4-diene-1,9-dioate + H2O -> Succinate + H+ + Oxopent-4-enoate  (cytosol)
   Genes: crx:CRECT_1183

Subsystem: Phenylalanine metabolism